One subsystem of KBase model GCF_000012425.1, a genome-scale metabolic model of Dechloromonas aromatica RCB: 5 reactions and 4 genes.
The model file names no subsystems; reactions are grouped by the subsystem or pathway that their identifiers have in BiGG, VMH, KEGG or MetaCyc, so a group may be only a fragment of its pathway.

1. ATP:4-amino-5-hydroxymethyl-2-methylpyrimidine 5-phosphotransferase, EC 2.7.1.49
   ATP + Toxopyrimidine <=> ADP + H+ + 4-Amino-5-phosphomethyl-2-methylpyrimidine  (cytosol)
   Genes: DARO_RS19900

2. ATP:4-amino-2-methyl-5-phosphomethylpyrimidine phosphotransferase, EC 2.7.4.7
   ATP + H+ + 4-Amino-5-phosphomethyl-2-methylpyrimidine <=> ADP + 4-Amino-2-methyl-5-diphosphomethylpyrimidine  (cytosol)
   Genes: DARO_RS19900

3. 2-methyl-4-amino-5-hydroxymethylpyrimidine-diphosphate:4-methyl-5-(2-phosphoethyl)-thiazole 2-methyl-4-aminopyridine-5-methenyltransferase, EC 2.5.1.3
   4-Methyl-5--2-phosphoethyl-thiazole + 4-Amino-2-methyl-5-diphosphomethylpyrimidine <=> PPi + Thiamine phosphate  (cytosol)
   Genes: DARO_RS19905

4. ATP:thiamin-phosphate phosphotransferase, EC 2.7.4.16
   ATP + H+ + Thiamine phosphate <=> ADP + TPP  (cytosol)
   Genes: DARO_RS19085

5. 1-Deoxy-D-xylulose-5-phosphate pyruvate-lyase (carboxylating), EC 2.2.1.7
   Pyruvate + H+ + Glyceraldehyde3-phosphate => CO2 + 1-deoxy-D-xylulose5-phosphate  (cytosol)
   Genes: DARO_RS15670

Genes: DARO_RS19905, DARO_RS19900, DARO_RS15670, DARO_RS19085

Subsystem: Thiamine metabolism